Synthesis and degradation of ketone bodies in Streptococcus pyogenes STAB902
Subsystem of 1437007.3 (emmamglass/Bacterial_Pathogens_GENRE_Database), a genome-scale metabolic model of Streptococcus pyogenes STAB902. It holds 3 reactions and 4 genes.
The model file names no subsystems; reactions are grouped by the subsystem or pathway that their identifiers have in BiGG, VMH, KEGG or MetaCyc, so a group may be only a fragment of its pathway.
Identifiers like spg:SpyM3_1381 are KEGG genes, often of other species, which seem to stand in for this genome's matching genes.

- (R)-3-Hydroxybutanoate + NAD <=> NADH + H+ + Acetoacetate in the cytosol. 3-Hydroxybutanoate:Nad+ Oxidoreductase, Glyoxysome (EC 1.1.1.30), encoded by spg:SpyM3_1381 or spg:SpyM3_1382.
- Succinyl-CoA + Acetoacetate <=> Succinate + Acetoacetyl-CoA in the cytosol. Succinyl-Coa:Acetoacetate Coa-Transferase (EC 2.8.3.5), encoded by bfv:C628_06315.
- H2O + Acetyl-CoA + Acetoacetyl-CoA => HMG-CoA + CoA + H+ in the cytosol. Hydroxymethylglutaryl Coa Synthase, Mitochondrial (EC 2.3.3.10, 4.1.3.5), encoded by spg:SpyM3_0600.